bin36.mdl (vicru93/Community-scale-metabolic-modelling-in-AD), a genome-scale metabolic model of an organism or community that the file does not name: subsystems with one or two reactions
The model file names no subsystems; reactions are grouped by the subsystem or pathway that their identifiers have in BiGG, VMH, KEGG or MetaCyc, so a group may be only a fragment of its pathway.

1. aminopeptidase, EC 3.4.13.18
   H2O + gly-asp-L ⇌ Glycine + L-Aspartate  (cytosol)
   Genes: bin36.fa_assembly.RAST.CDS.720 and bin36.fa_assembly.RAST.CDS.720_mRNA
2. methionyl aminopeptidase
   H2O + gly-glu-L ⇌ L-Glutamate + Glycine  (cytosol)
   Genes: bin36.fa_assembly.RAST.CDS.720 and bin36.fa_assembly.RAST.CDS.720_mRNA
Subsystem: Amino Acid Metabolism

1. 1,4-dihydroxy-2-naphthoate octaprenyltransferase, EC 2.5.1.74
   1-4-Dihydroxy-2-naphthoate + Farnesylfarnesylgeraniol → CO2 + PPi + 2-Demethylmenaquinol 8  (cytosol)
   Genes: bin36.fa_assembly.RAST.CDS.1783_mRNA and bin36.fa_assembly.RAST.CDS.1783
2. GTP 7,8-8,9-dihydrolase, EC 3.5.4.16
   H2O + GTP → Formate + H+ + 7,8-Dihydroneopterin 3'-triphosphate  (cytosol)
   Genes: bin36.fa_assembly.RAST.CDS.1291
Subsystem: superpathway of chorismate metabolism

1. D-arabinose-5-phosphate aldose-ketose-isomerase, EC 5.3.1.13
   D-Arabinose5-phosphate ⇌ D-Ribulose5-phosphate  (cytosol)
   Genes: bin36.fa_assembly.RAST.CDS.1988_mRNA and bin36.fa_assembly.RAST.CDS.1988
Subsystem: superpathway of (Kdo)2-lipid A biosynthesis

1. heptosyltransferase I (LPS core synthesis), EC 2.4.-.-
   3 H+ + kdo2-lipid a + ADP-L-glycero-D-manno-heptose ⇌ ADP + heptosyl-kdo2-lipidA  (cytosol)
   Genes: bin36.fa_assembly.RAST.CDS.883 and bin36.fa_assembly.RAST.CDS.883_mRNA
2. heptosyltransferase II (LPS core synthesis), EC 2.-.-.-
   ADP-L-glycero-D-manno-heptose + heptosyl-kdo2-lipidA ⇌ ADP + heptosyl-heptosyl-kdo2-lipidA  (cytosol)
   Genes: (bin36.fa_assembly.RAST.CDS.401_mRNA and bin36.fa_assembly.RAST.CDS.401) or bin36.fa_assembly.RAST.CDS.401
Subsystem: Lipid A-core biosynthesis (E. coli K-12)

1. D-arabinose aldose-ketose-isomerase, EC 5.3.1.3
   D-Arabinose ⇌ D-Ribulose  (cytosol)
   Genes: bin36.fa_assembly.RAST.CDS.1639
Subsystem: D-arabinose degradation II

1. O3-acetyl-L-serine:thiosulfate 2-amino-2-carboxyethyltransferase (reducing, L-cysteine-forming), EC 2.5.1.47, 2.5.1.49
   H2S2O3 + O-Acetyl-L-serine + trdrd → Acetate + H+ + Sulfite + L-Cysteine + trdox  (cytosol)
   Genes: bin36.fa_assembly.RAST.CDS.2152_mRNA and bin36.fa_assembly.RAST.CDS.2152
2. Adenosine 3',5'-bisphosphate 3'-phosphohydrolase, EC 3.1.3.7
   H2O + Adenosine 3-5-bisphosphate → Phosphate + AMP  (cytosol)
   Genes: bin36.fa_assembly.RAST.CDS.1298 and bin36.fa_assembly.RAST.CDS.1298_mRNA
Subsystem: Cysteine Metabolism

1. ATP:acetate phosphotransferase, EC 2.7.2.15, 2.7.2.1
   ATP + Acetate ⇌ ADP + Acetylphosphate  (cytosol)
   Genes: bin36.fa_assembly.RAST.CDS.1980 and bin36.fa_assembly.RAST.CDS.1980_mRNA
2. acetyl-CoA:phosphate acetyltransferase, EC 2.3.1.8
   Phosphate + Acetyl-CoA ⇌ CoA + Acetylphosphate  (cytosol)
   Genes: bin36.fa_assembly.RAST.CDS.564_mRNA and bin36.fa_assembly.RAST.CDS.564
Subsystem: Taurine and hypotaurine metabolism

1. dihydroorotic acid (menaquinone-8), EC 1.3.3.1
   S-Dihydroorotate + Menaquinone 8 → Orotate + Menaquinol 8  (cytosol)
   Genes: bin36.fa_assembly.RAST.CDS.1346_mRNA and bin36.fa_assembly.RAST.CDS.1346
2. guanylate kinase (GMP:dATP)
   H+ + dATP + GMP ⇌ GDP + dADP  (cytosol)
   Genes: bin36.fa_assembly.RAST.CDS.1437 and bin36.fa_assembly.RAST.CDS.1437_mRNA
Subsystem: Purine and Pyrimidine Biosynthesis

1. ATP:alpha-D-glucose-1-phosphate adenylyltransferase, EC 2.7.7.27
   ATP + Glucose-1-phosphate → PPi + ADPglucose  (cytosol)
   Genes: bin36.fa_assembly.RAST.CDS.802_mRNA and bin36.fa_assembly.RAST.CDS.802
2. UDP-D-glucuronate carboxy-lyase (UDP-D-xylose-forming), EC 4.1.1.35
   H+ + UDPglucuronate → CO2 + UDP-xylose  (cytosol)
   Genes: bin36.fa_assembly.RAST.CDS.194_mRNA and bin36.fa_assembly.RAST.CDS.194
Subsystem: Starch and sucrose metabolism

1. acetaldehyde:NAD+ oxidoreductase (CoA-acetylating), EC 1.2.1.10
   NAD + CoA + Acetaldehyde ⇌ NADH + Acetyl-CoA + H+  (cytosol)
   Genes: bin36.fa_assembly.RAST.CDS.1977
2. L-Phenylalanine:2-oxoglutarate aminotransferase, EC 2.6.1.58, 2.6.1.1, 2.6.1.9, 2.6.1.57, 2.6.1.5
   2-Oxoglutarate + L-Phenylalanine ⇌ L-Glutamate + Phenylpyruvate  (cytosol)
   Genes: (bin36.fa_assembly.RAST.CDS.2363_mRNA and bin36.fa_assembly.RAST.CDS.422_mRNA and bin36.fa_assembly.RAST.CDS.2363 and bin36.fa_assembly.RAST.CDS.422) or (bin36.fa_assembly.RAST.CDS.562_mRNA and bin36.fa_assembly.RAST.CDS.562) or (bin36.fa_assembly.RAST.CDS.1351_mRNA and bin36.fa_assembly.RAST.CDS.1351)
Subsystem: Phenylalanine metabolism

1. ATP:L-selenomethione S-adenosyltransferase, EC 2.5.1.6
   H2O + ATP + Selenomethionine → Phosphate + PPi + H+ + Se-Adenosylselenomethionine  (cytosol)
   Genes: bin36.fa_assembly.RAST.CDS.385_mRNA and bin36.fa_assembly.RAST.CDS.385
Subsystem: Selenoamino acid metabolism

1. Ammonia transport via diffusion
   NH3 [extracellular space] ⇌ NH3 [cytosol]
   Genes: bin36.fa_assembly.RAST.CDS.2242 and bin36.fa_assembly.RAST.CDS.2242_mRNA
2. Inorganic phosphate transporter, EC 2.A.20.-.-
   Phosphate [cytosol] + H+ [cytosol] → Phosphate [extracellular space] + H+ [extracellular space]
   Genes: bin36.fa_assembly.RAST.CDS.475 and bin36.fa_assembly.RAST.CDS.475_mRNA and bin36.fa_assembly.RAST.CDS.474_mRNA and bin36.fa_assembly.RAST.CDS.474
Subsystem: Transport, Nuclear

1. L-Aspartate-4-semialdehyde hydro-lyase (adding pyruvate and cyclizing), EC 4.2.1.52
   Pyruvate + L-Aspartate4-semialdehyde → 2 H2O + H+ + Dihydrodipicolinate  (cytosol)
   Genes: bin36.fa_assembly.RAST.CDS.849_mRNA and bin36.fa_assembly.RAST.CDS.849
Subsystem: L-lysine biosynthesis I

1. trans-hexaprenyltranstransferase, EC 2.5.1.-, 2.5.1.30
   Isopentenyldiphosphate + all-trans-Hexaprenyl diphosphate → PPi + H+ + all-trans-Heptaprenyl diphosphate  (cytosol)
   Genes: bin36.fa_assembly.RAST.CDS.150_mRNA and bin36.fa_assembly.RAST.CDS.150
Subsystem: Teichoic acid biosynthesis

1. Sedoheptulose 1,7-bisphosphate D-glyceraldehyde-3-phosphate-lyase, EC 4.1.2.13, 4.1.2.-
   Sedoheptulose 1,7-bisphosphate ⇌ Glycerone-phosphate + D-Erythrose4-phosphate  (cytosol)
   Genes: bin36.fa_assembly.RAST.CDS.1343_mRNA and bin36.fa_assembly.RAST.CDS.1343
2. D-Fructose 6-phosphate:D-glyceraldehyde-3-phosphate glycolaldehyde transferase, EC 2.2.1.1
   D-fructose-6-phosphate + Glyceraldehyde3-phosphate ⇌ D-Xylulose5-phosphate + D-Erythrose4-phosphate  (cytosol)
   Genes: bin36.fa_assembly.RAST.CDS.1307 and bin36.fa_assembly.RAST.CDS.1307_mRNA
Subsystem: Carbon fixation in photosynthetic organisms

1. Undecaprenyl-diphospho-N-acetylmuramoyl-(N-acetylglucosamine)-, EC 6.3.1.2
   ATP + NH3 + Undecaprenyl-diphospho-N-acetylmuramoyl-(N-acetylglucosamine)-L-alanyl-D-glutamyl-L-lysyl-D-alanyl-D-alanine → ADP + Phosphate + H+ + Undecaprenyl-diphospho-N-acetylmuramoyl-(N-acetylglucosamine)-L-alanyl-D-glutaminyl-L-lysyl-D-alanyl-D-alanine  (cytosol)
   Genes: bin36.fa_assembly.RAST.CDS.1941_mRNA and bin36.fa_assembly.RAST.CDS.1941
Subsystem: Peptidoglycan Metabolism

1. ATP:lipoate adenylyltransferase, EC 2.7.7.63
   ATP + Lipoate → PPi + Lipoyl-AMP  (cytosol)
   Genes: bin36.fa_assembly.RAST.CDS.362_mRNA and bin36.fa_assembly.RAST.CDS.362
2. ATP:lipoate adenylyltransferase, EC 2.7.7.63
   ATP + (R)-Lipoic acid → PPi + Lipoyl-AMP  (cytosol)
   Genes: bin36.fa_assembly.RAST.CDS.362_mRNA and bin36.fa_assembly.RAST.CDS.362
Subsystem: Lipoic acid metabolism

1. Superoxide:superoxide oxidoreductase, EC 1.15.1.1
   O2 + H2O2 → 2 H+ + 2 O2-  (cytosol)
   Genes: bin36.fa_assembly.RAST.CDS.889 and bin36.fa_assembly.RAST.CDS.889_mRNA
Subsystem: superoxide radicals degradation

1. L-Lysine 2,3-aminomutase, EC 5.4.3.2
   L-Lysine ⇌ L-beta-Lysine  (cytosol)
   Genes: bin36.fa_assembly.RAST.CDS.1315 and bin36.fa_assembly.RAST.CDS.2277_mRNA and bin36.fa_assembly.RAST.CDS.2277 and bin36.fa_assembly.RAST.CDS.1315_mRNA
2. 6-Amino-2-oxohexanoate cyclation
   2-Oxo-6-aminocaproate → H2O + H+ + delta1-Piperideine-2-carboxylate  (cytosol)
Subsystem: Lysine degradation

1. fumarate reductase, EC 1.3.99.1
   Fumarate + Menaquinol 8 ⇌ Succinate + Menaquinone 8  (cytosol)
   Genes: bin36.fa_assembly.RAST.CDS.248_mRNA and bin36.fa_assembly.RAST.CDS.232_mRNA and bin36.fa_assembly.RAST.CDS.232 and bin36.fa_assembly.RAST.CDS.233_mRNA and bin36.fa_assembly.RAST.CDS.248 and bin36.fa_assembly.RAST.CDS.233
2. fumarate reductase, EC 1.3.99.1
   Fumarate + 2-Demethylmenaquinol 8 ⇌ Succinate + 2-Demethylmenaquinone 8  (cytosol)
   Genes: bin36.fa_assembly.RAST.CDS.248_mRNA and bin36.fa_assembly.RAST.CDS.232_mRNA and bin36.fa_assembly.RAST.CDS.232 and bin36.fa_assembly.RAST.CDS.233_mRNA and bin36.fa_assembly.RAST.CDS.248 and bin36.fa_assembly.RAST.CDS.233
Subsystem: Citric Acid Cycle

1. NADH dehydrogenase (ubiquinone-8 & 3.5 protons), EC 1.6.5.3
   NADH [cytosol] + 4.5 H+ [cytosol] + Ubiquinone-8 [cytosol] → NAD [cytosol] + 3.5 H+ [extracellular space] + Ubiquinol-8 [cytosol]
   Genes: bin36.fa_assembly.RAST.CDS.1402 and bin36.fa_assembly.RAST.CDS.1409 and bin36.fa_assembly.RAST.CDS.1405 and bin36.fa_assembly.RAST.CDS.1408 and bin36.fa_assembly.RAST.CDS.1404 and bin36.fa_assembly.RAST.CDS.1403 and bin36.fa_assembly.RAST.CDS.1403_mRNA and bin36.fa_assembly.RAST.CDS.2191_mRNA and bin36.fa_assembly.RAST.CDS.1605 and bin36.fa_assembly.RAST.CDS.1410 and bin36.fa_assembly.RAST.CDS.1405_mRNA and bin36.fa_assembly.RAST.CDS.1402_mRNA and bin36.fa_assembly.RAST.CDS.2191 and bin36.fa_assembly.RAST.CDS.1410_mRNA and bin36.fa_assembly.RAST.CDS.1407_mRNA and bin36.fa_assembly.RAST.CDS.1606 and bin36.fa_assembly.RAST.CDS.1407 and bin36.fa_assembly.RAST.CDS.1406 and bin36.fa_assembly.RAST.CDS.1406_mRNA and bin36.fa_assembly.RAST.CDS.1409_mRNA and bin36.fa_assembly.RAST.CDS.1401_mRNA and bin36.fa_assembly.RAST.CDS.1404_mRNA and bin36.fa_assembly.RAST.CDS.1408_mRNA and bin36.fa_assembly.RAST.CDS.1604 and bin36.fa_assembly.RAST.CDS.1604_mRNA and bin36.fa_assembly.RAST.CDS.1401 and bin36.fa_assembly.RAST.CDS.1606_mRNA and bin36.fa_assembly.RAST.CDS.1605_mRNA
Subsystem: Oxidoreduction of electron transfer metabolites

1. Farnesyl diphosphate:Isopentenyl diphosphate farnesyl cistransferase, EC 2.5.1.-
   Isopentenyldiphosphate + Farnesyldiphosphate → PPi + H+ + trans,trans,cis-Geranylgeranyl diphosphate  (cytosol)
   Genes: bin36.fa_assembly.RAST.CDS.648_mRNA and bin36.fa_assembly.RAST.CDS.648
Subsystem: rubber biosynthesis

1. Phosphoenolpyruvate:glycerone phosphotransferase, EC 2.7.1.121
   Phosphoenolpyruvate + Glycerone ⇌ Pyruvate + Glycerone-phosphate  (cytosol)
   Genes: bin36.fa_assembly.RAST.CDS.1072_mRNA and bin36.fa_assembly.RAST.CDS.1072
Subsystem: glycerol degradation V

1. Butanoyl-CoA:oxygen 2-oxidoreductase, EC 1.3.3.6, 1.3.99.2, 1.3.8.1, 1.3.99.3, 1.3.99.-
   Crotonyl-CoA + FADH2 → FAD + H+ + Butyryl-CoA  (cytosol)
   Genes: bin36.fa_assembly.RAST.CDS.208_mRNA and bin36.fa_assembly.RAST.CDS.208
Subsystem: Fatty Acid Degradation

1. fatty-acid--CoA ligase (hexadecenoate), peroxisomal
   ATP + CoA + hexadecenoate → PPi + AMP + Hexadecenoyl-CoA  (cytosol)
   Genes: bin36.fa_assembly.RAST.CDS.1612_mRNA and bin36.fa_assembly.RAST.CDS.1612
2. fatty-acid--CoA ligase (octadecenoate)
   ATP + CoA + octadecenoate → PPi + AMP + Octadecenoyl-CoA  (cytosol)
   Genes: bin36.fa_assembly.RAST.CDS.1612_mRNA and bin36.fa_assembly.RAST.CDS.1612
Subsystem: Fatty acid activation

1. L-cysteinylglycine dipeptidase, EC 3.4.11.23, 3.4.11.2, 3.4.13.18, 3.4.13.-, 3.4.11.1
   H2O + Cys-Gly ⇌ Glycine + L-Cysteine  (cytosol)
   Genes: bin36.fa_assembly.RAST.CDS.1943_mRNA and bin36.fa_assembly.RAST.CDS.1943
2. glutathione gamma-glutamylaminopeptidase, EC 2.3.2.2, 3.4.19.13
   L-Glutamate + Cys-Gly → H2O + GSH  (cytosol)
Subsystem: Glutathione metabolism

1. rxn11040, EC 1.1.1.44, 1.1.1.343
   NAD + 6-Phospho-D-gluconate → NADH + CO2 + D-Ribulose5-phosphate  (cytosol)
   Genes: bin36.fa_assembly.RAST.CDS.566 and bin36.fa_assembly.RAST.CDS.566_mRNA
Subsystem: heterolactic fermentation

1. S-adenosyl-L-methionine:uroporphyrinogen-III C-methyltransferase, EC 2.1.1.107
   S-Adenosyl-L-methionine + UroporphyrinogenIII ⇌ S-Adenosyl-homocysteine + H+ + Precorrin 1  (cytosol)
   Genes: bin36.fa_assembly.RAST.CDS.964
2. S-adenosyl-L-methionine:precorrin-1 C-methyltransferase, EC 2.1.1.107
   S-Adenosyl-L-methionine + Precorrin 1 ⇌ S-Adenosyl-homocysteine + Precorrin 2  (cytosol)
   Genes: bin36.fa_assembly.RAST.CDS.964
Subsystem: adenosylcobalamin biosynthesis II (aerobic)

1. alanine racemase, EC 5.1.1.1
   L-Alanine ⇌ D-Alanine  (cytosol)
   Genes: bin36.fa_assembly.RAST.CDS.1666_mRNA and bin36.fa_assembly.RAST.CDS.1666
2. D-AlanineD-Alanine ligase (ADP-forming), EC 6.3.2.4
   ATP + 2 D-Alanine → ADP + Phosphate + H+ + Ala-Ala  (cytosol)
   Genes: bin36.fa_assembly.RAST.CDS.753_mRNA and bin36.fa_assembly.RAST.CDS.753
Subsystem: D-Alanine metabolism

1. Acetoacetate:CoA ligase (AMP-forming), EC 6.2.1.16
   ATP + CoA + Acetoacetate → PPi + AMP + H+ + Acetoacetyl-CoA  (cytosol)
   Genes: bin36.fa_assembly.RAST.CDS.1612_mRNA and bin36.fa_assembly.RAST.CDS.1612
2. (S)-2-Hydroxy-2-methyl-3-oxobutanoate carboxy-lyase, EC 4.1.1.5
   H+ + (2S)-2-hydroxy-2-methyl-3-oxobutanoate → CO2 + (-)-acetoin  (cytosol)
   Genes: bin36.fa_assembly.RAST.CDS.2296_mRNA and bin36.fa_assembly.RAST.CDS.2296
Subsystem: Butanoate metabolism

1. L-methionine:thioredoxin-disulfide S-oxidoreductase [L-methionine (R)-S-oxide-forming], EC 1.8.4.14
   H2O + L-Methionine + trdox ⇌ trdrd + L-Methionine (R)-S-oxide  (cytosol)
   Genes: bin36.fa_assembly.RAST.CDS.2393_mRNA and bin36.fa_assembly.RAST.CDS.2393
Subsystem: Methionine Metabolism

1. geranylgeranyl-diphosphate:isopentenyl-diphosphate transtransferase, EC 2.5.1.81
   Isopentenyldiphosphate + Geranylgeranyl diphosphate → PPi + H+ + pendp  (cytosol)
   Genes: bin36.fa_assembly.RAST.CDS.150_mRNA and bin36.fa_assembly.RAST.CDS.150
Subsystem: ophiobolin F biosynthesis

1. adenosine 3',5'-bisphosphate,sulfite:oxidized-thioredoxin oxidoreductase (3'-phosphoadenosine-5'-phosphosulfate -forming), EC 1.8.4.8
   3-phosphoadenylylsulfate + trdrd → Adenosine 3-5-bisphosphate + H+ + Sulfite + trdox  (cytosol)
   Genes: bin36.fa_assembly.RAST.CDS.2295 and bin36.fa_assembly.RAST.CDS.1207
2. Sulfite:oxygen oxidoreductase, EC 1.8.3.1
   H2O + O2 + Sulfite → H2O2 + Sulfate + H+  (cytosol)
Subsystem: Sulfur metabolism

1. UDP-N-acetyl-D-glucosamine:undecaprenyl-phosphate N-acetyl-D-glucosamine phosphotransferase, EC 2.7.8.33
   UDP-N-acetylglucosamine + Undecaprenylphosphate ⇌ UMP + Undecaprenyl diphospho N-acetyl-glucosamine  (cytosol)
   Genes: bin36.fa_assembly.RAST.CDS.1781 and bin36.fa_assembly.RAST.CDS.1781_mRNA
Subsystem: enterobacterial common antigen biosynthesis

1. fumarate reductase complex (i.e. FRD, involved in anaerobic respiration, repressed in aerobic respiration), EC 1.3.5.1, 1.3.99.1
   Succinate + Ubiquinone-8 → Fumarate + Ubiquinol-8  (cytosol)
   Genes: bin36.fa_assembly.RAST.CDS.234 and bin36.fa_assembly.RAST.CDS.248_mRNA and bin36.fa_assembly.RAST.CDS.234_mRNA and bin36.fa_assembly.RAST.CDS.232 and bin36.fa_assembly.RAST.CDS.233_mRNA and bin36.fa_assembly.RAST.CDS.233 and bin36.fa_assembly.RAST.CDS.248 and bin36.fa_assembly.RAST.CDS.232_mRNA
Subsystem: aerobic respiration I (cytochrome c)

1. PPTT, EC 2.5.1.-, 2.5.1.33
   Isopentenyldiphosphate + pendp → PPi + H+ + all-trans-Hexaprenyl diphosphate  (cytosol)
   Genes: bin36.fa_assembly.RAST.CDS.150_mRNA and bin36.fa_assembly.RAST.CDS.150
Subsystem: Quinone Biosynthesis

1. L-aspartate 1-carboxy-lyase (beta-alanine-forming), EC 4.1.1.11, 4.1.1.15
   L-Aspartate + H+ → CO2 + beta-Alanine  (cytosol)
   Genes: bin36.fa_assembly.RAST.CDS.1592 and bin36.fa_assembly.RAST.CDS.1592_mRNA
2. (R)-Pantoate:beta-alanine ligase (AMP-forming), EC 6.3.2.1
   ATP + beta-Alanine + Pantoate → PPi + AMP + 2 H+ + PAN  (cytosol)
   Genes: bin36.fa_assembly.RAST.CDS.1719 and bin36.fa_assembly.RAST.CDS.1719_mRNA
Subsystem: beta-Alanine metabolism

1. acyl-coenzyme A ligase, EC 6.2.1.3
   ATP + CoA + ocdca → PPi + AMP + H+ + strcoa  (cytosol)
   Genes: bin36.fa_assembly.RAST.CDS.1612_mRNA and bin36.fa_assembly.RAST.CDS.1612
2. acyl-coenzyme A ligase, EC 6.2.1.3
   ATP + CoA + Myristic acid → PPi + AMP + H+ + Myristoyl-CoA  (cytosol)
   Genes: bin36.fa_assembly.RAST.CDS.1612_mRNA and bin36.fa_assembly.RAST.CDS.1612
Subsystem: long-chain fatty acid activation

1. Succinate:(acceptor) oxidoreductase, EC 1.3.99.1
   FAD + Succinate + H+ → Fumarate + FADH2  (cytosol)
   Genes: bin36.fa_assembly.RAST.CDS.248_mRNA and bin36.fa_assembly.RAST.CDS.232_mRNA and bin36.fa_assembly.RAST.CDS.232 and bin36.fa_assembly.RAST.CDS.233_mRNA and bin36.fa_assembly.RAST.CDS.248 and bin36.fa_assembly.RAST.CDS.233
Subsystem: Carbon fixation pathways in prokaryotes

1. epsilon-Caprolactone lactonohydrolase, EC 3.1.1.17, 3.1.1.-
   H2O + 2-Oxepanone ⇌ H+ + 6-Hydroxyhexanoate  (cytosol)
   Genes: bin36.fa_assembly.RAST.CDS.1310_mRNA and bin36.fa_assembly.RAST.CDS.1310
Subsystem: Caprolactam degradation

1. adenylate kinase (Inorganic triphosphate)
   AMP + Triphosphate ⇌ ADP + PPi  (cytosol)
   Genes: bin36.fa_assembly.RAST.CDS.1399_mRNA and bin36.fa_assembly.RAST.CDS.1399
Subsystem: Nucleotide Metabolism

1. 4-Nitrophenyl phosphate phosphohydrolase, EC 3.1.3.1, 3.1.3.41, 3.1.3.2
   H2O + 4-Nitrophenyl phosphate → Phosphate + PNP  (cytosol)
   Genes: bin36.fa_assembly.RAST.CDS.2263_mRNA and bin36.fa_assembly.RAST.CDS.1582 and bin36.fa_assembly.RAST.CDS.331 and bin36.fa_assembly.RAST.CDS.2263 and bin36.fa_assembly.RAST.CDS.1582_mRNA and bin36.fa_assembly.RAST.CDS.331_mRNA
Subsystem: Aminobenzoate degradation

1. (S)-dihydroorotate:quinone oxidoreductase, EC 1.3.5.2, 1.3.3.1
   S-Dihydroorotate + Ubiquinone-8 → Orotate + Ubiquinol-8  (cytosol)
   Genes: bin36.fa_assembly.RAST.CDS.1346_mRNA and bin36.fa_assembly.RAST.CDS.1346
Subsystem: superpathway of histidine, purine, and pyrimidine biosynthesis

1. acyl-[acyl-carrier-protein] synthetase  (n-C10:0), EC 6.2.1.20
   ATP + Decanoate + ACP → PPi + AMP + H+ + Decanoyl-ACP  (cytosol)
   Genes: bin36.fa_assembly.RAST.CDS.950 or (bin36.fa_assembly.RAST.CDS.1537 and bin36.fa_assembly.RAST.CDS.1537_mRNA and bin36.fa_assembly.RAST.CDS.950)
Subsystem: 9-decynoate biosynthesis

1. ATP:Sedoheptulose 7-phosphate 1-phosphotransferase, EC 2.7.1.11
   ATP + Sedoheptulose7-phosphate → ADP + H+ + Sedoheptulose 1,7-bisphosphate  (cytosol)
   Genes: bin36.fa_assembly.RAST.CDS.1552 and bin36.fa_assembly.RAST.CDS.1552_mRNA
Subsystem: sedoheptulose bisphosphate bypass

1. D-glucose-6-phosphate:NADP+ 1-oxidoreductase, EC 1.1.1.49, 1.1.1.363
   NADP + D-glucose-6-phosphate → NADPH + H+ + 6-phospho-D-glucono-1-5-lactone  (cytosol)
   Genes: bin36.fa_assembly.RAST.CDS.503 and bin36.fa_assembly.RAST.CDS.503_mRNA
Subsystem: pentose phosphate pathway (oxidative branch) I

1. Nucleoside triphosphate pyrophosphorylase (dttp), EC 3.6.1.-
   H2O + TTP → PPi + 2 H+ + dTMP  (cytosol)
   Genes: bin36.fa_assembly.RAST.CDS.2160_mRNA and bin36.fa_assembly.RAST.CDS.2160
2. ATP aminohydrolase, EC 3.5.4.18
   H2O + ATP + H+ → NH3 + ITP  (cytosol)
Subsystem: Nucleotide Salvage Pathway

1. Ferrocytochrome-c:hydrogen-peroxide oxidoreductase, EC 1.11.1.5
   H2O2 + 2 H+ + 2 Cytochrome c2+ ⇌ 2 H2O + 2 Cytochrome c3+  (cytosol)
   Genes: bin36.fa_assembly.RAST.CDS.1962 and bin36.fa_assembly.RAST.CDS.1962_mRNA
Subsystem: ROS Detoxification

1. thiazole synthase, EC 2.8.1.10
   1-deoxy-D-xylulose5-phosphate + Iminoglycine + C-terminal Gly-NH-CH(2)-C(O)SH residue → 2 H2O + H+ + (2R,5Z)-4-methyl-5-[2-(phosphonatooxy)ethylidene]-2,5-dihydro-1,3-thiazole-2-carboxylate + C-terminal Gly-Gly residue  (cytosol)
   Genes: bin36.fa_assembly.RAST.CDS.822_mRNA and bin36.fa_assembly.RAST.CDS.822
2. ATP:[ThiS] adenylyltransferase, EC 2.7.7.73
   ATP + C-terminal Gly-Gly residue → PPi + Adenylated-ThiS-Proteins  (cytosol)
   Genes: bin36.fa_assembly.RAST.CDS.2155 and bin36.fa_assembly.RAST.CDS.2155_mRNA
Subsystem: thiazole biosynthesis II (aerobic bacteria)

1. F(1)-ATPase, EC 3.6.3.14, 7.1.2.2
   ADP [cytosol] + Phosphate [cytosol] + 4 H+ [extracellular space] ⇌ H2O [cytosol] + ATP [cytosol] + 3 H+ [cytosol]
   Genes: bin36.fa_assembly.RAST.CDS.2008_mRNA and bin36.fa_assembly.RAST.CDS.2001 and bin36.fa_assembly.RAST.CDS.2004_mRNA and bin36.fa_assembly.RAST.CDS.2001_mRNA and bin36.fa_assembly.RAST.CDS.2002 and bin36.fa_assembly.RAST.CDS.2008 and bin36.fa_assembly.RAST.CDS.2004 and bin36.fa_assembly.RAST.CDS.2222_mRNA and bin36.fa_assembly.RAST.CDS.2003_mRNA and bin36.fa_assembly.RAST.CDS.2222 and bin36.fa_assembly.RAST.CDS.2002_mRNA and bin36.fa_assembly.RAST.CDS.2003
Subsystem: ATP biosynthesis

1. thiamin phosphate synthase, EC 2.5.1.3
   2 H+ + 4-Amino-2-methyl-5-diphosphomethylpyrimidine + (2R,5Z)-4-methyl-5-[2-(phosphonatooxy)ethylidene]-2,5-dihydro-1,3-thiazole-2-carboxylate → CO2 + PPi + Thiamine phosphate  (cytosol)
   Genes: bin36.fa_assembly.RAST.CDS.775_mRNA and bin36.fa_assembly.RAST.CDS.775
Subsystem: thiamine diphosphate biosynthesis I (E. coli)

1. [c0], EC 4.1.99.19
   NADPH + S-Adenosyl-L-methionine + L-Tyrosine → NADP + L-Methionine + p-Cresol + 5'-Deoxyadenosine + Iminoglycine  (cytosol)
   Genes: bin36.fa_assembly.RAST.CDS.1967 and bin36.fa_assembly.RAST.CDS.1967_mRNA
Subsystem: thiazole biosynthesis I (facultative anaerobic bacteria)

1. [c0], EC 1.17.7.3
   H2O + 1-Hydroxy-2-methyl-2-butenyl 4-diphosphate + Oxidized-flavodoxins ⇌ 2 H+ + 2-C-methyl-D-erythritol2-4-cyclodiphosphate + Reduced-flavodoxins  (cytosol)
   Genes: bin36.fa_assembly.RAST.CDS.1468 and bin36.fa_assembly.RAST.CDS.1468_mRNA
Subsystem: methylerythritol phosphate pathway I

1. NADPH-thioredoxin reductase, EC 1.8.1.9
   NADP + Red-Thioredoxin ⇌ NADPH + H+ + Ox-Thioredoxin  (cytosol)
   Genes: bin36.fa_assembly.RAST.CDS.2038_mRNA and bin36.fa_assembly.RAST.CDS.2038
Subsystem: thioredoxin pathway

1. maltodextrin phosphorylase, EC 2.4.1.1
   Phosphate + Maltotetraose ⇌ Glucose-1-phosphate + Amylotriose  (cytosol)
   Genes: bin36.fa_assembly.RAST.CDS.764_mRNA and bin36.fa_assembly.RAST.CDS.764
Subsystem: glycogen degradation I

1. cysteine:[ThiI sulfur-carrier protein]-L-cysteine sulfurtransferase desulfurase
   L-Cysteine + Sulfur-Carrier-Proteins-ThiI → L-Alanine + C15812  (cytosol)
   Genes: bin36.fa_assembly.RAST.CDS.1176 and bin36.fa_assembly.RAST.CDS.1364 and bin36.fa_assembly.RAST.CDS.1364_mRNA and bin36.fa_assembly.RAST.CDS.1989_mRNA and bin36.fa_assembly.RAST.CDS.1176_mRNA and bin36.fa_assembly.RAST.CDS.1989
Subsystem: thiazole component of thiamine diphosphate biosynthesis I

1. H2Ot5
   H2O [extracellular space] ⇌ H2O [cytosol]
Subsystem: Transport, Endoplasmic Reticular

1. rxn02989
   2-Amino-3-carboxymuconate semialdehyde → H2O + Quinolinate  (cytosol)
Subsystem: Tryptophan metabolism

1. L-2-amino-3-oxobutanoate decarboxylation (spontaneous)
   H+ + L-2-Amino-acetoacetate → CO2 + Aminoacetone  (cytosol)
Subsystem: aminopropanol phosphate biosynthesis II

1. RXN-8243
   H2O2 + 2-Oxo-6-aminocaproate → H2O + CO2 + 5-Aminopentanoate  (cytosol)
Subsystem: L-lysine degradation VII

1. acetaldehyde transport via diffusion (extracellular to periplasm)
   Acetaldehyde [cytosol] ⇌ Acetaldehyde [extracellular space]
Subsystem: Transport, Mitochondrial

1. fatty-acyl-CoA synthase (n-C18:0CoA)
   2 NADPH + 3 H+ + Malonyl-CoA + Palmitoyl-CoA → H2O + 2 NADP + CoA + CO2 + strcoa  (cytosol)
Subsystem: Fatty acid elongation

1. acyl-CoA:sn-glycerol-3-phosphate 1-O-acyltransferase, EC 2.3.1.15
   Glycerol-3-phosphate + strcoa → CoA + 1-octadecanoyl-sn-glycerol 3-phosphate  (cytosol)
Subsystem: superpathway of phospholipid biosynthesis I (bacteria)

1. Fatty acid oxidation (n-C16:1)
   7 NADH + PPi + AMP + 8 Acetyl-CoA + 2 H+ + 6 FADH2 → 7 H2O + ATP + 7 NAD + 8 CoA + 6 FAD + hexadecenoate  (cytosol)
2. fatty acid synthase (n-C8:0), lumped reaction
   6 NADPH + Acetyl-CoA + 8 H+ + 3 Malonyl-CoA → 2 H2O + 6 NADP + 4 CoA + 3 CO2 + octanoate  (cytosol)
Subsystem: Fatty Acid Metabolism

1. ATP:glycerol 3-phosphotransferase, EC 2.7.1.30
   ATP + Glycerol → ADP + H+ + Glycerol-3-phosphate  (cytosol)
Subsystem: Glycerolipid metabolism